Nucleotide Metabolism in Clostridium bolteae 90A9
Subsystem of EMBL GEMs Clostridium bolteae 90A9, a genome-scale metabolic model of Clostridium bolteae 90A9. It holds 3 reactions and 3 genes.
The model file names no subsystems; reactions are grouped by the subsystem or pathway that their identifiers have in BiGG, VMH, KEGG or MetaCyc, so a group may be only a fragment of its pathway.

1. Adenylate kinase (Inorganic triphosphate) (ADK2), EC 2.7.4.3
   AMP + Inorganic triphosphate ⇌ ADP + Diphosphate  (cytosol)
   Genes: HMPREF1085_RS16840 [WP_002566493_1]

2. CTP synthase  NH3 (CTPS1), EC 6.3.4.2
   ATP + Ammonium + UTP → ADP + CTP + 2 H+ + Phosphate  (cytosol)
   Genes: HMPREF1085_RS27140 [WP_002578014_1]

3. 5-Methylcytosine aminohydrolase (MCSNAH), EC 3.5.4.1
   H+ + H2O + 5-Methylcytosine ⇌ Ammonium + Thymine  (cytosol)
   Genes: tadA [WP_024725954_1]

Genes: HMPREF1085_RS16840, HMPREF1085_RS27140, tadA